One subsystem of AGORA2 Escherichia coli ATCC 25922, a genome-scale metabolic model of Escherichia coli ATCC 25922, version 2.01: 1137 reactions (part 4 of 5).

679. Ketoprofen (2-(3-Benzoylphenyl)Propionic Acid) diffusion extracellular to periplasm
   Ketoprofen (2-(3-Benzoylphenyl)Propionic Acid) [extracellular space] <=> Ketoprofen (2-(3-Benzoylphenyl)Propionic Acid) [periplasm]

680. potassium diffusion extracellular to periplasm
   potassium [extracellular space] <=> potassium [periplasm]

681. potassium transport via uniport reversible (facilitated diffusion), periplasmatic
   potassium [periplasm] <=> potassium [cytosol]

682. potassium proton antiporter irreversible, periplasmatic
   H+ [periplasm] + potassium [cytosol] => H+ [cytosol] + potassium [periplasm]

683. Lactulose diffusion extracellular to periplasm
   Lactulose [extracellular space] <=> Lactulose [periplasm]

684. Lactulose transport via proton symport, periplasmatic
   H+ [periplasm] + Lactulose [periplasm] <=> H+ [cytosol] + Lactulose [cytosol]

685. D-lactate diffusion extracellular to periplasm
   D-lactate [extracellular space] <=> D-lactate [periplasm]

686. D-Lactate Transport via Proton Symport, periplasmatic
   H+ [periplasm] + D-lactate [periplasm] <=> H+ [cytosol] + D-lactate [cytosol]

687. L-lactate diffusion extracellular to periplasm
   L-lactate [extracellular space] <=> L-lactate [periplasm]

688. L-Lactate Reversible Transport via Proton Symport, periplasmatic
   H+ [periplasm] + L-lactate [periplasm] <=> H+ [cytosol] + L-lactate [cytosol]

689. Lactose diffusion extracellular to periplasm
   Lactose [extracellular space] <=> Lactose [periplasm]

690. lactose transport via ABC system (import), periplasmatic
   ATP [cytosol] + H2O [cytosol] + Lactose [periplasm] => ADP [cytosol] + H+ [cytosol] + Lactose [cytosol] + phosphate [cytosol]

691. Lactose transport via proton symport, periplasmatic
   H+ [periplasm] + Lactose [periplasm] <=> H+ [cytosol] + Lactose [cytosol]

692. L-cysteate(1-) diffusion extracellular to periplasm
   L-cysteate(1-) [extracellular space] <=> L-cysteate(1-) [periplasm]

693. L-cysteate transport via ABC system, periplasmatic
   L-cysteate(1-) [periplasm] + ATP [cytosol] + H2O [cytosol] => L-cysteate(1-) [cytosol] + ADP [cytosol] + H+ [cytosol] + phosphate [cytosol]

694. L-leucine diffusion extracellular to periplasm
   L-leucine [extracellular space] <=> L-leucine [periplasm]

695. L-leucine transport via ABC system, periplasmatic
   ATP [cytosol] + H2O [cytosol] + L-leucine [periplasm] => ADP [cytosol] + H+ [cytosol] + L-leucine [cytosol] + phosphate [cytosol]

696. L-leucine reversible transport via proton symport, periplasmatic
   H+ [periplasm] + L-leucine [periplasm] <=> H+ [cytosol] + L-leucine [cytosol]

697. beta-glucuronidase reaction product export Losartan-E3174/ losartan-M6, periplasmatic
   Losartan-E3174/ losartan-M6 [cytosol] => Losartan-E3174/ losartan-M6 [periplasm]

698. Losartan-E3174/ losartan-M6 diffusion extracellular to periplasm
   Losartan-E3174/ losartan-M6 [extracellular space] <=> Losartan-E3174/ losartan-M6 [periplasm]

699. Losartan-N1-glucuronide diffusion extracellular to periplasm
   Losartan-N1-glucuronide [extracellular space] <=> Losartan-N1-glucuronide [periplasm]

700. Glucuronate transport in via proton symport Losartan-N1-glucuronide, periplasmatic
   H+ [periplasm] + Losartan-N1-glucuronide [periplasm] => H+ [cytosol] + Losartan-N1-glucuronide [cytosol]

701. Losartan-M4 (glucuronide derivative) diffusion extracellular to periplasm
   Losartan-M4 (glucuronide derivative) [extracellular space] <=> Losartan-M4 (glucuronide derivative) [periplasm]

702. Glucuronate transport in via proton symport Losartan-M4 (glucuronide derivative), periplasmatic
   H+ [periplasm] + Losartan-M4 (glucuronide derivative) [periplasm] => H+ [cytosol] + Losartan-M4 (glucuronide derivative) [cytosol]

703. Losartan-N2-glucuronide / Losartan-M7 diffusion extracellular to periplasm
   Losartan-N2-glucuronide / Losartan-M7 [extracellular space] <=> Losartan-N2-glucuronide / Losartan-M7 [periplasm]

704. Glucuronate transport in via proton symport Losartan-N2-glucuronide / Losartan-M7, periplasmatic
   H+ [periplasm] + Losartan-N2-glucuronide / Losartan-M7 [periplasm] => H+ [cytosol] + Losartan-N2-glucuronide / Losartan-M7 [cytosol]

705. beta-glucuronidase reaction product export Losartan, periplasmatic
   Losartan [cytosol] => Losartan [periplasm]

706. Losartan diffusion extracellular to periplasm
   Losartan [extracellular space] <=> Losartan [periplasm]

707. Glycodeoxycholic Acid diffusion extracellular to periplasm
   Glycodeoxycholic Acid [extracellular space] <=> Glycodeoxycholic Acid [periplasm]

708. Maltohexaose diffusion extracellular to periplasm
   Maltohexaose [extracellular space] <=> Maltohexaose [periplasm]

709. maltohexaose transport via ABC system, periplasmatic
   ATP [cytosol] + H2O [cytosol] + Maltohexaose [periplasm] => ADP [cytosol] + H+ [cytosol] + Maltohexaose [cytosol] + phosphate [cytosol]

710. maltotriose diffusion extracellular to periplasm
   maltotriose [extracellular space] <=> maltotriose [periplasm]

711. Maltotriose transport via ABC system, periplasmatic, EC 3.6.3
   ATP [cytosol] + H2O [cytosol] + maltotriose [periplasm] => ADP [cytosol] + H+ [cytosol] + maltotriose [cytosol] + phosphate [cytosol]

712. Maltose diffusion extracellular to periplasm
   Maltose [extracellular space] <=> Maltose [periplasm]

713. maltose transport via ABC system, periplasmatic, EC 3.6.3.19
   ATP [cytosol] + H2O [cytosol] + Maltose [periplasm] => ADP [cytosol] + H+ [cytosol] + Maltose [cytosol] + phosphate [cytosol]

714. maltose transport via PEP:Pyr PTS, periplasmatic
   Maltose [periplasm] + Phosphoenolpyruvate [cytosol] => Maltose 6-phosphate [cytosol] + Pyruvate [cytosol]

715. (S)-malate(2-) diffusion extracellular to periplasm
   L-malate [extracellular space] <=> L-malate [periplasm]

716. Malate transport via proton symport (2 H), periplasmatic
   2 H+ [periplasm] + L-malate [periplasm] => 2 H+ [cytosol] + L-malate [cytosol]

717. L-malate reversible transport via proton symport, periplasmatic
   H+ [periplasm] + L-malate [periplasm] <=> H+ [cytosol] + L-malate [cytosol]

718. D-Mannose 6-phosphate diffusion extracellular to periplasm
   D-Mannose 6-phosphate [extracellular space] <=> D-Mannose 6-phosphate [periplasm]

719. Mannose-6-phosphate transport via phosphate antiport, periplasmatic
   D-Mannose 6-phosphate [periplasm] + 2 phosphate [cytosol] => D-Mannose 6-phosphate [cytosol] + 2 phosphate [periplasm]

720. mannotriose (beta-1,4) diffusion extracellular to periplasm
   mannotriose (beta-1,4) [extracellular space] <=> mannotriose (beta-1,4) [periplasm]

721. mannotriose transport via ABC transporter, periplasmatic
   ATP [cytosol] + H2O [cytosol] + mannotriose (beta-1,4) [periplasm] => ADP [cytosol] + H+ [cytosol] + mannotriose (beta-1,4) [cytosol] + phosphate [cytosol]

722. D-Mannose diffusion extracellular to periplasm
   D-Mannose [extracellular space] <=> D-Mannose [periplasm]

723. mannose transport via ABC transporter, periplasmatic
   ATP [cytosol] + H2O [cytosol] + D-Mannose [periplasm] => ADP [cytosol] + H+ [cytosol] + D-Mannose [cytosol] + phosphate [cytosol]

724. D-mannose transport via PEP:Pyr PTS, periplasmatic
   D-Mannose [periplasm] + Phosphoenolpyruvate [cytosol] => D-Mannose 6-phosphate [cytosol] + Pyruvate [cytosol]

725. Midazolam-Glucuronide diffusion extracellular to periplasm
   Midazolam-Glucuronide [extracellular space] <=> Midazolam-Glucuronide [periplasm]

726. Glucuronate transport in via proton symport Midazolam-glucuronide, periplasmatic
   H+ [periplasm] + Midazolam-Glucuronide [periplasm] => H+ [cytosol] + Midazolam-Glucuronide [cytosol]

727. Midazolam Glucuronide diffusion extracellular to periplasm
   Midazolam Glucuronide [extracellular space] <=> Midazolam Glucuronide [periplasm]

728. Glucuronate transport in via proton symport Midazolam Glucuronide, periplasmatic
   H+ [periplasm] + Midazolam Glucuronide [periplasm] => H+ [cytosol] + Midazolam Glucuronide [cytosol]

729. beta-glucuronidase reaction product export Midazolam, periplasmatic
   Midazolam [cytosol] => Midazolam [periplasm]

730. Midazolam diffusion extracellular to periplasm
   Midazolam [extracellular space] <=> Midazolam [periplasm]

731. methanol diffusion extracellular to periplasm
   methanol [extracellular space] <=> methanol [periplasm]

732. Methanol Diffusion, periplasmatic
   methanol [periplasm] <=> methanol [cytosol]

733. L-methionyl-L-alanine diffusion extracellular to periplasm
   L-methionyl-L-alanine [extracellular space] <=> L-methionyl-L-alanine [periplasm]

734. L-methionyl-L-alanine transport via ABC system, periplasmatic
   ATP [cytosol] + H2O [cytosol] + L-methionyl-L-alanine [periplasm] => ADP [cytosol] + H+ [cytosol] + L-methionyl-L-alanine [cytosol] + phosphate [cytosol]

735. L-methionine-R-sulfoxide diffusion extracellular to periplasm
   L-methionine-R-sulfoxide [extracellular space] <=> L-methionine-R-sulfoxide [periplasm]

736. L-methionine R-oxide transport via ABC system, periplasmatic
   ATP [cytosol] + H2O [cytosol] + L-methionine-R-sulfoxide [periplasm] => ADP [cytosol] + H+ [cytosol] + L-methionine-R-sulfoxide [cytosol] + phosphate [cytosol]

737. L-Methionine Sulfoxide diffusion extracellular to periplasm
   L-Methionine Sulfoxide [extracellular space] <=> L-Methionine Sulfoxide [periplasm]

738. L-methionine S-oxide transport via ABC system, periplasmatic
   ATP [cytosol] + H2O [cytosol] + L-Methionine Sulfoxide [periplasm] => ADP [cytosol] + H+ [cytosol] + L-Methionine Sulfoxide [cytosol] + phosphate [cytosol]

739. D-Methionine diffusion extracellular to periplasm
   D-Methionine [extracellular space] <=> D-Methionine [periplasm]

740. D-methionine transport via ABC system, periplasmatic
   ATP [cytosol] + H2O [cytosol] + D-Methionine [periplasm] => ADP [cytosol] + H+ [cytosol] + D-Methionine [cytosol] + phosphate [cytosol]

741. L-methionine diffusion extracellular to periplasm
   L-methionine [extracellular space] <=> L-methionine [periplasm]

742. L-methionine transport via ABC system, periplasmatic
   ATP [cytosol] + H2O [cytosol] + L-methionine [periplasm] => ADP [cytosol] + H+ [cytosol] + L-methionine [cytosol] + phosphate [cytosol]

743. magnesium diffusion extracellular to periplasm
   magnesium [extracellular space] <=> magnesium [periplasm]

744. magnesium transport via ABC system, periplasmatic
   ATP [cytosol] + H2O [cytosol] + magnesium [periplasm] => ADP [cytosol] + H+ [cytosol] + magnesium [cytosol] + phosphate [cytosol]

745. magnesium transport in/out via permease (no H+), periplasmatic
   magnesium [cytosol] <=> magnesium [periplasm]

746. Misonidazole Glucuronide diffusion extracellular to periplasm
   Misonidazole Glucuronide [extracellular space] <=> Misonidazole Glucuronide [periplasm]

747. Glucuronate transport in via proton symport Misonidazole Glucuronide, periplasmatic
   H+ [periplasm] + Misonidazole Glucuronide [periplasm] => H+ [cytosol] + Misonidazole Glucuronide [cytosol]

748. beta-glucuronidase reaction product export Misonidazole, periplasmatic
   Misonidazole [cytosol] => Misonidazole [periplasm]

749. Misonidazole diffusion extracellular to periplasm
   Misonidazole [extracellular space] <=> Misonidazole [periplasm]

750. Menaquinone Secretion/ Uptake (Menaquinone 8), periplasmatic
   Menaquinone 8 [cytosol] <=> Menaquinone 8 [periplasm]

751. Menaquinone 8 diffusion extracellular to periplasm
   Menaquinone 8 [extracellular space] <=> Menaquinone 8 [periplasm]

752. Mn2+ diffusion extracellular to periplasm
   Mn2+ [extracellular space] <=> Mn2+ [periplasm]

753. manganese transport via ABC system, periplasmatic
   ATP [cytosol] + H2O [cytosol] + Mn2+ [periplasm] => ADP [cytosol] + H+ [cytosol] + Mn2+ [cytosol] + phosphate [cytosol]

754. manganese transport in via proton symport, periplasmatic
   H+ [periplasm] + Mn2+ [periplasm] => H+ [cytosol] + Mn2+ [cytosol]

755. D-Mannitol diffusion extracellular to periplasm
   D-Mannitol [extracellular space] <=> D-Mannitol [periplasm]

756. mannitol transport via PEP:Pyr PTS, periplasmatic
   D-Mannitol [periplasm] + Phosphoenolpyruvate [cytosol] => D-Mannitol 1-phosphate [cytosol] + Pyruvate [cytosol]

757. 3-(n-Morpholino)Propanesulfonic Acid diffusion extracellular to periplasm
   3-(n-Morpholino)Propanesulfonic Acid [extracellular space] <=> 3-(n-Morpholino)Propanesulfonic Acid [periplasm]

758. MOPS transport via ABC system, periplasmatic
   ATP [cytosol] + H2O [cytosol] + 3-(n-Morpholino)Propanesulfonic Acid [periplasm] => ADP [cytosol] + H+ [cytosol] + 3-(n-Morpholino)Propanesulfonic Acid [cytosol] + phosphate [cytosol]

759. Menaquinone 7 secretion, periplasmatic
   Menaquinone 7 [cytosol] => Menaquinone 7 [periplasm]

760. Menaquinone 7 diffusion extracellular to periplasm
   Menaquinone 7 [extracellular space] <=> Menaquinone 7 [periplasm]

761. Morphine 3-Glucuronide diffusion extracellular to periplasm
   Morphine 3-Glucuronide [extracellular space] <=> Morphine 3-Glucuronide [periplasm]

762. Glucuronate transport in via proton symport Morphine 3-Glucuronide, periplasmatic
   H+ [periplasm] + Morphine 3-Glucuronide [periplasm] => H+ [cytosol] + Morphine 3-Glucuronide [cytosol]

763. Morphine 6-Glucuronide diffusion extracellular to periplasm
   Morphine 6-Glucuronide [extracellular space] <=> Morphine 6-Glucuronide [periplasm]

764. Glucuronate transport in via proton symport Morphine 6-Glucuronide, periplasmatic
   H+ [periplasm] + Morphine 6-Glucuronide [periplasm] => H+ [cytosol] + Morphine 6-Glucuronide [cytosol]

765. beta-glucuronidase reaction product export Morphine, periplasmatic
   Morphine [cytosol] => Morphine [periplasm]

766. Morphine diffusion extracellular to periplasm
   Morphine [extracellular space] <=> Morphine [periplasm]

767. methanesulfonate diffusion extracellular to periplasm
   methanesulfonate [extracellular space] <=> methanesulfonate [periplasm]

768. methanesulfonate transport via ABC system (periplasm), periplasmatic
   ATP [cytosol] + H2O [cytosol] + methanesulfonate [periplasm] => ADP [cytosol] + H+ [cytosol] + methanesulfonate [cytosol] + phosphate [cytosol]

769. Transport of Thf, Extracellular , periplasmatic
   5-Methyltetrahydrofolate [cytosol] => 5-Methyltetrahydrofolate [periplasm]

770. Metronidazole Beta-D-Glucuronide diffusion extracellular to periplasm
   Metronidazole Beta-D-Glucuronide [extracellular space] <=> Metronidazole Beta-D-Glucuronide [periplasm]

771. Glucuronate transport in via proton symport Metronidazole Beta-D-Glucuronide, periplasmatic
   H+ [periplasm] + Metronidazole Beta-D-Glucuronide [periplasm] => H+ [cytosol] + Metronidazole Beta-D-Glucuronide [cytosol]

772. beta-glucuronidase reaction product export Metronidazole, periplasmatic
   Metronidazole [cytosol] => Metronidazole [periplasm]

773. Metronidazole diffusion extracellular to periplasm
   Metronidazole [extracellular space] <=> Metronidazole [periplasm]

774. Sodium diffusion extracellular to periplasm
   Sodium [extracellular space] <=> Sodium [periplasm]

775. Nicotinic acid transport by proton symport reversible, periplasmatic
   H+ [cytosol] + Nicotinate [cytosol] <=> H+ [periplasm] + Nicotinate [periplasm]

776. Nicotinate diffusion extracellular to periplasm
   Nicotinate [extracellular space] <=> Nicotinate [periplasm]

777. Sodium Proton Antiporter (H:Na Is 1:1), periplasmatic
   H+ [periplasm] + Sodium [cytosol] <=> H+ [cytosol] + Sodium [periplasm]

778. Nicotinamide transport by proton symport reversible, periplasmatic
   H+ [cytosol] + Nicotinamide [cytosol] <=> H+ [periplasm] + Nicotinamide [periplasm]

779. Nicotinamide diffusion extracellular to periplasm
   Nicotinamide [extracellular space] <=> Nicotinamide [periplasm]

780. Transport of Ammonium ion, periplasmatic
   Ammonium [periplasm] <=> Ammonium [cytosol]

781. Ammonium diffusion extracellular to periplasm
   Ammonium [extracellular space] <=> Ammonium [periplasm]

782. NMN diffusion extracellular to periplasm
   NMN [extracellular space] <=> NMN [periplasm]

783. NMN permease, periplasmatic
   NMN [periplasm] => NMN [cytosol]

784. Nitrite diffusion extracellular to periplasm
   Nitrite [extracellular space] <=> Nitrite [periplasm]

785. nitrite transport in via proton symport, irreversible, periplasmatic
   H+ [periplasm] + Nitrite [periplasm] => H+ [cytosol] + Nitrite [cytosol]

786. nitrate transport in via nitrite antiport, periplasmatic
   Nitrite [cytosol] + Nitrate [periplasm] => Nitrite [periplasm] + Nitrate [cytosol]

787. Nitrate diffusion extracellular to periplasm
   Nitrate [extracellular space] <=> Nitrate [periplasm]

788. nitrate transport via ABC system, periplasmatic, EC 3.6.3.26
   ATP [cytosol] + H2O [cytosol] + Nitrate [periplasm] => ADP [cytosol] + H+ [cytosol] + Nitrate [cytosol] + phosphate [cytosol]

789. nitrate transport in via proton symport, periplasmatic
   H+ [periplasm] + Nitrate [periplasm] => H+ [cytosol] + Nitrate [cytosol]

790. Nisoldipine (M5) Glucuronide diffusion extracellular to periplasm
   Nisoldipine (M5) Glucuronide [extracellular space] <=> Nisoldipine (M5) Glucuronide [periplasm]

791. Glucuronate transport in via proton symport Nisoldipine (M5) Glucuronide, periplasmatic
   H+ [periplasm] + Nisoldipine (M5) Glucuronide [periplasm] => H+ [cytosol] + Nisoldipine (M5) Glucuronide [cytosol]

792. beta-glucuronidase reaction product export Nisoldipine (M5), periplasmatic
   Nisoldipine (M5) [cytosol] => Nisoldipine (M5) [periplasm]

793. Nisoldipine (M5) diffusion extracellular to periplasm
   Nisoldipine (M5) [extracellular space] <=> Nisoldipine (M5) [periplasm]

794. Norverapamil Glucuronide diffusion extracellular to periplasm
   Norverapamil Glucuronide [extracellular space] <=> Norverapamil Glucuronide [periplasm]

795. Glucuronate transport in via proton symport Norverapamil Glucuronide, periplasmatic
   H+ [periplasm] + Norverapamil Glucuronide [periplasm] => H+ [cytosol] + Norverapamil Glucuronide [cytosol]

796. Norverapamil diffusion extracellular to periplasm
   Norverapamil [extracellular space] <=> Norverapamil [periplasm]

797. N-Hydroxylated Phenacetin Glucuronide diffusion extracellular to periplasm
   N-Hydroxylated Phenacetin Glucuronide [extracellular space] <=> N-Hydroxylated Phenacetin Glucuronide [periplasm]

798. Glucuronate transport in via proton symport N-Hydroxylated Phenacetin Glucuronide, periplasmatic
   N-Hydroxylated Phenacetin Glucuronide [periplasm] + H+ [periplasm] => N-Hydroxylated Phenacetin Glucuronide [cytosol] + H+ [cytosol]

799. beta-glucuronidase reaction product export N-Hydroxylated Phenacetin, periplasmatic
   N-Hydroxylated Phenacetin [cytosol] => N-Hydroxylated Phenacetin [periplasm]

800. N-Hydroxylated Phenacetin diffusion extracellular to periplasm
   N-Hydroxylated Phenacetin [extracellular space] <=> N-Hydroxylated Phenacetin [periplasm]

801. O2 transport in via diffusion, periplasmatic
   O2 [periplasm] => O2 [cytosol]

802. O2 diffusion extracellular to periplasm
   O2 [extracellular space] <=> O2 [periplasm]

803. octadecanoate (n-C18:0) diffusion extracellular to periplasm
   octadecanoate (n-C18:0) [extracellular space] <=> octadecanoate (n-C18:0) [periplasm]

804. Octadecanoate transport via proton symport, periplasmatic
   H+ [periplasm] + octadecanoate (n-C18:0) [periplasm] => H+ [cytosol] + octadecanoate (n-C18:0) [cytosol]

805. O-Desmethylepigalantamine Glucuronide diffusion extracellular to periplasm
   O-Desmethylepigalantamine Glucuronide [extracellular space] <=> O-Desmethylepigalantamine Glucuronide [periplasm]

806. Glucuronate transport in via proton symport O-Desmethylepigalantamine Glucuronide, periplasmatic
   H+ [periplasm] + O-Desmethylepigalantamine Glucuronide [periplasm] => H+ [cytosol] + O-Desmethylepigalantamine Glucuronide [cytosol]

807. beta-glucuronidase reaction product export O-Desmethylepigalantamine, periplasmatic
   O-Desmethylepigalantamine [cytosol] => O-Desmethylepigalantamine [periplasm]

808. O-Desmethylepigalantamine diffusion extracellular to periplasm
   O-Desmethylepigalantamine [extracellular space] <=> O-Desmethylepigalantamine [periplasm]

809. O-Desmethylgalantamine Glucuronide diffusion extracellular to periplasm
   O-Desmethylgalantamine Glucuronide [extracellular space] <=> O-Desmethylgalantamine Glucuronide [periplasm]

810. Glucuronate transport in via proton symport O-Desmethylgalantamine Glucuronide, periplasmatic
   H+ [periplasm] + O-Desmethylgalantamine Glucuronide [periplasm] => H+ [cytosol] + O-Desmethylgalantamine Glucuronide [cytosol]

811. beta-glucuronidase reaction product export O-Desmethylgalantamine, periplasmatic
   O-Desmethylgalantamine [cytosol] => O-Desmethylgalantamine [periplasm]

812. O-Desmethylgalantamine diffusion extracellular to periplasm
   O-Desmethylgalantamine [extracellular space] <=> O-Desmethylgalantamine [periplasm]

813. Etravarine Monohydroxylated Glucuronide (M7) diffusion extracellular to periplasm
   Etravarine Monohydroxylated Glucuronide (M7) [extracellular space] <=> Etravarine Monohydroxylated Glucuronide (M7) [periplasm]

814. Glucuronate transport in via proton symport Etravarine Monohydroxylated Glucuronide (M7), periplasmatic
   H+ [periplasm] + Etravarine Monohydroxylated Glucuronide (M7) [periplasm] => H+ [cytosol] + Etravarine Monohydroxylated Glucuronide (M7) [cytosol]

815. beta-glucuronidase reaction product export Etravarine Monohydroxylated (M1  M2  M3), periplasmatic
   Etravarine Monohydroxylated (M1, M2, M3) [cytosol] => Etravarine Monohydroxylated (M1, M2, M3) [periplasm]

816. Etravarine Monohydroxylated (M1, M2, M3) diffusion extracellular to periplasm
   Etravarine Monohydroxylated (M1, M2, M3) [extracellular space] <=> Etravarine Monohydroxylated (M1, M2, M3) [periplasm]

817. Phenobarbital O-Glucuronide diffusion extracellular to periplasm
   Phenobarbital O-Glucuronide [extracellular space] <=> Phenobarbital O-Glucuronide [periplasm]

818. Glucuronate transport in via proton symport Phenobarbital O-Glucuronide, periplasmatic
   H+ [periplasm] + Phenobarbital O-Glucuronide [periplasm] => H+ [cytosol] + Phenobarbital O-Glucuronide [cytosol]

819. beta-glucuronidase reaction product export P-Hydroxyphenobarbital, periplasmatic
   P-Hydroxyphenobarbital [cytosol] => P-Hydroxyphenobarbital [periplasm]

820. P-Hydroxyphenobarbital diffusion extracellular to periplasm
   P-Hydroxyphenobarbital [extracellular space] <=> P-Hydroxyphenobarbital [periplasm]

821. Oxalate secretion by diffusion, periplasmatic
   oxalate(2-) [cytosol] => oxalate(2-) [periplasm]

822. oxalate(2-) diffusion extracellular to periplasm
   oxalate(2-) [extracellular space] <=> oxalate(2-) [periplasm]

823. phenylacetate diffusion extracellular to periplasm
   phenylacetate [extracellular space] <=> phenylacetate [periplasm]

824. phenylacetate transport in via proton symporter, periplasmatic
   H+ [periplasm] + phenylacetate [periplasm] <=> H+ [cytosol] + phenylacetate [cytosol]

825. Lead diffusion extracellular to periplasm
   Lead [extracellular space] <=> Lead [periplasm]

826. Lead (Pb+2) ABC transporter, periplasmatic
   ATP [cytosol] + H2O [cytosol] + Lead [cytosol] => ADP [cytosol] + H+ [cytosol] + Lead [periplasm] + phosphate [cytosol]

827. p-Cresol diffusion extracellular to periplasm
   p-Cresol [extracellular space] <=> p-Cresol [periplasm]

828. p-cresol transport via proton symport, periplasmatic
   H+ [periplasm] + p-Cresol [periplasm] <=> H+ [cytosol] + p-Cresol [cytosol]

829. Protoheme diffusion extracellular to periplasm
   Protoheme [extracellular space] <=> Protoheme [periplasm]

830. Heme transport via ABC system, periplasmatic
   ATP [cytosol] + H2O [cytosol] + Protoheme [periplasm] => ADP [cytosol] + H+ [cytosol] + Protoheme [cytosol] + phosphate [cytosol]

831. L-phenylalanine diffusion extracellular to periplasm
   L-phenylalanine [extracellular space] <=> L-phenylalanine [periplasm]

832. L-phenylalanine transport via proton symport, periplasmatic
   H+ [periplasm] + L-phenylalanine [periplasm] => H+ [cytosol] + L-phenylalanine [cytosol]

833. Transport of L-Phenylalanine  via Diffusion, periplasmatic
   L-phenylalanine [periplasm] <=> L-phenylalanine [cytosol]

834. 3-(3-Hydroxyphenyl)Propionate Glucuronide diffusion extracellular to periplasm
   3-(3-Hydroxyphenyl)Propionate Glucuronide [extracellular space] <=> 3-(3-Hydroxyphenyl)Propionate Glucuronide [periplasm]

835. Glucuronate transport in via proton symport 3-(3-Hydroxyphenyl)Propionate Glucuronide, periplasmatic
   H+ [periplasm] + 3-(3-Hydroxyphenyl)Propionate Glucuronide [periplasm] => H+ [cytosol] + 3-(3-Hydroxyphenyl)Propionate Glucuronide [cytosol]

836. beta-glucuronidase reaction product export 3-(3-hydroxyphenyl)propionate, periplasmatic
   p-hydroxyphenylpropionic acid [cytosol] => p-hydroxyphenylpropionic acid [periplasm]

837. p-hydroxyphenylpropionic acid diffusion extracellular to periplasm
   p-hydroxyphenylpropionic acid [extracellular space] <=> p-hydroxyphenylpropionic acid [periplasm]

838. Phenacetin Glucuronide diffusion extracellular to periplasm
   Phenacetin Glucuronide [extracellular space] <=> Phenacetin Glucuronide [periplasm]

839. Glucuronate transport in via proton symport Phenacetin Glucuronide, periplasmatic
   H+ [periplasm] + Phenacetin Glucuronide [periplasm] => H+ [cytosol] + Phenacetin Glucuronide [cytosol]

840. Pimelate diffusion extracellular to periplasm
   Pimelate [extracellular space] <=> Pimelate [periplasm]

841. pimelate transport via diffusion, reversible, periplasmatic
   Pimelate [periplasm] <=> Pimelate [cytosol]

842. phosphate transport via ABC system, periplasmatic
   ATP [cytosol] + H2O [cytosol] + phosphate [periplasm] => ADP [cytosol] + H+ [cytosol] + 2 phosphate [cytosol]

843. PIt6b irreversible, periplasmatic
   H+ [periplasm] + phosphate [periplasm] => H+ [cytosol] + phosphate [cytosol]

844. PIt7ir, periplasmatic
   3 Sodium [periplasm] + phosphate [periplasm] => 3 Sodium [cytosol] + phosphate [cytosol]

845. hydrogenphosphate diffusion extracellular to periplasm
   phosphate [extracellular space] <=> phosphate [periplasm]

846. (R)-Pantothenate diffusion extracellular to periplasm
   (R)-Pantothenate [extracellular space] <=> (R)-Pantothenate [periplasm]

847. Pantothenate sodium symporter, periplasmatic
   Sodium [periplasm] + (R)-Pantothenate [periplasm] => Sodium [cytosol] + (R)-Pantothenate [cytosol]

848. Propionate transport via proton symport reversible, periplasmatic
   H+ [cytosol] + Propionate [cytosol] <=> H+ [periplasm] + Propionate [periplasm]

849. propionate diffusion extracellular to periplasm
   Propionate [extracellular space] <=> Propionate [periplasm]

850. Diphosphate exporter, periplasmatic
   Diphosphate [cytosol] => Diphosphate [periplasm]

851. Diphosphate diffusion extracellular to periplasm
   Diphosphate [extracellular space] <=> Diphosphate [periplasm]

852. Phenylpropanoate diffusion extracellular to periplasm
   Phenylpropanoate [extracellular space] <=> Phenylpropanoate [periplasm]

853. 3-phenylpropionate transport via proton symport, reversible, periplasmatic
   H+ [periplasm] + Phenylpropanoate [periplasm] <=> H+ [cytosol] + Phenylpropanoate [cytosol]

854. Probenecid Acyl Beta-D-Glucuronide diffusion extracellular to periplasm
   Probenecid Acyl Beta-D-Glucuronide [extracellular space] <=> Probenecid Acyl Beta-D-Glucuronide [periplasm]

855. Glucuronate transport in via proton symport Probenecid Acyl Beta-D-Glucuronide, periplasmatic
   H+ [periplasm] + Probenecid Acyl Beta-D-Glucuronide [periplasm] => H+ [cytosol] + Probenecid Acyl Beta-D-Glucuronide [cytosol]

856. beta-glucuronidase reaction product export Probenecid, periplasmatic
   Probenecid [cytosol] => Probenecid [periplasm]

857. Probenecid diffusion extracellular to periplasm
   Probenecid [extracellular space] <=> Probenecid [periplasm]

858. Prontosil Glucuronide diffusion extracellular to periplasm
   Prontosil Glucuronide [extracellular space] <=> Prontosil Glucuronide [periplasm]

859. Glucuronate transport in via proton symport Prontosil Glucuronide, periplasmatic
   H+ [periplasm] + Prontosil Glucuronide [periplasm] => H+ [cytosol] + Prontosil Glucuronide [cytosol]

860. beta-glucuronidase reaction product export Prontosil, periplasmatic
   Prontosil [cytosol] => Prontosil [periplasm]

861. Prontosil diffusion extracellular to periplasm
   Prontosil [extracellular space] <=> Prontosil [periplasm]

862. Propranolol Glucuronide diffusion extracellular to periplasm
   Propranolol Glucuronide [extracellular space] <=> Propranolol Glucuronide [periplasm]

863. Glucuronate transport in via proton symport Propranolol Glucuronide, periplasmatic
   H+ [periplasm] + Propranolol Glucuronide [periplasm] => H+ [cytosol] + Propranolol Glucuronide [cytosol]

864. beta-glucuronidase reaction product export Propranolol, periplasmatic
   Propranolol [cytosol] => Propranolol [periplasm]

865. Propranolol diffusion extracellular to periplasm
   Propranolol [extracellular space] <=> Propranolol [periplasm]

866. L-proline diffusion extracellular to periplasm
   L-proline [extracellular space] <=> L-proline [periplasm]

867. Transport of Proline via Pat4, periplasmatic
   L-proline [periplasm] <=> L-proline [cytosol]

868. L-proline transport via ABC system, periplasmatic
   ATP [cytosol] + H2O [cytosol] + L-proline [periplasm] => ADP [cytosol] + H+ [cytosol] + phosphate [cytosol] + L-proline [cytosol]

869. L proline transport in via proton symport, periplasmatic
   H+ [periplasm] + L-proline [periplasm] => H+ [cytosol] + L-proline [cytosol]

870. Na+/Proline-L Symporter, periplasmatic
   Sodium [periplasm] + L-proline [periplasm] => Sodium [cytosol] + L-proline [cytosol]

871. Paroxetine Mii Glucuronide diffusion extracellular to periplasm
   Paroxetine Mii Glucuronide [extracellular space] <=> Paroxetine Mii Glucuronide [periplasm]

872. Glucuronate transport in via proton symport Paroxetine Mii Glucuronide, periplasmatic
   H+ [periplasm] + Paroxetine Mii Glucuronide [periplasm] => H+ [cytosol] + Paroxetine Mii Glucuronide [cytosol]

873. beta-glucuronidase reaction product export Paroxetine Mii, periplasmatic
   Paroxetine Mii [cytosol] => Paroxetine Mii [periplasm]

874. Paroxetine Mii diffusion extracellular to periplasm
   Paroxetine Mii [extracellular space] <=> Paroxetine Mii [periplasm]

875. Paroxetine Mi Glucuronide diffusion extracellular to periplasm
   Paroxetine Mi Glucuronide [extracellular space] <=> Paroxetine Mi Glucuronide [periplasm]

876. Glucuronate transport in via proton symport Paroxetine Mi Glucuronide, periplasmatic
   H+ [periplasm] + Paroxetine Mi Glucuronide [periplasm] => H+ [cytosol] + Paroxetine Mi Glucuronide [cytosol]

877. beta-glucuronidase reaction product export Paroxetine Mi, periplasmatic
   Paroxetine Mi [cytosol] => Paroxetine Mi [periplasm]

878. Paroxetine Mi diffusion extracellular to periplasm
   Paroxetine Mi [extracellular space] <=> Paroxetine Mi [periplasm]

879. pitavastatin-glucuronide diffusion extracellular to periplasm
   pitavastatin-glucuronide [extracellular space] <=> pitavastatin-glucuronide [periplasm]

880. Glucuronate transport in via proton symport pitavastatin-glucuronide, periplasmatic
   H+ [periplasm] + pitavastatin-glucuronide [periplasm] => H+ [cytosol] + pitavastatin-glucuronide [cytosol]

881. beta-glucuronidase reaction product export pitavastatin, periplasmatic
   pitavastatin [cytosol] => pitavastatin [periplasm]

882. pitavastatin diffusion extracellular to periplasm
   pitavastatin [extracellular space] <=> pitavastatin [periplasm]

883. pravastatin glucuronide diffusion extracellular to periplasm
   pravastatin glucuronide [extracellular space] <=> pravastatin glucuronide [periplasm]

884. Glucuronate transport in via proton symport pravastatin glucuronide, periplasmatic
   H+ [periplasm] + pravastatin glucuronide [periplasm] => H+ [cytosol] + pravastatin glucuronide [cytosol]

885. beta-glucuronidase reaction product export pravastatin, periplasmatic
   pravastatin [cytosol] => pravastatin [periplasm]

886. pravastatin diffusion extracellular to periplasm
   pravastatin [extracellular space] <=> pravastatin [periplasm]

887. Pyridoxamine diffusion extracellular to periplasm
   Pyridoxamine [extracellular space] <=> Pyridoxamine [periplasm]

888. Pyridoxamine transport via ECF transporter, periplasmatic
   ATP [cytosol] + H2O [cytosol] + Pyridoxamine [periplasm] => ADP [cytosol] + H+ [cytosol] + phosphate [cytosol] + Pyridoxamine [cytosol]

889. Pyridoxine diffusion extracellular to periplasm
   Pyridoxine [extracellular space] <=> Pyridoxine [periplasm]

890. Pyridoxine transport via ECF transporter, periplasmatic
   ATP [cytosol] + H2O [cytosol] + Pyridoxine [periplasm] => ADP [cytosol] + H+ [cytosol] + phosphate [cytosol] + Pyridoxine [cytosol]

891. Pyridoxal diffusion extracellular to periplasm
   Pyridoxal [extracellular space] <=> Pyridoxal [periplasm]

892. Pyridoxal transport via ECF transporter, periplasmatic
   ATP [cytosol] + H2O [cytosol] + Pyridoxal [periplasm] => ADP [cytosol] + H+ [cytosol] + phosphate [cytosol] + Pyridoxal [cytosol]

893. Lactam N-Glucuronide Of R406 diffusion extracellular to periplasm
   Lactam N-Glucuronide Of R406 [extracellular space] <=> Lactam N-Glucuronide Of R406 [periplasm]

894. Glucuronate transport in via proton symport Lactam N-Glucuronide Of R406, periplasmatic
   H+ [periplasm] + Lactam N-Glucuronide Of R406 [periplasm] => H+ [cytosol] + Lactam N-Glucuronide Of R406 [cytosol]

895. beta-glucuronidase reaction product export R406, periplasmatic
   R406 [cytosol] => R406 [periplasm]

896. R406 diffusion extracellular to periplasm
   R406 [extracellular space] <=> R406 [periplasm]

897. Glucuronide R529 diffusion extracellular to periplasm
   Glucuronide R529 [extracellular space] <=> Glucuronide R529 [periplasm]

898. Glucuronate transport in via proton symport Glucuronide R529, periplasmatic
   H+ [periplasm] + Glucuronide R529 [periplasm] => H+ [cytosol] + Glucuronide R529 [cytosol]

899. beta-glucuronidase reaction product export R529, periplasmatic
   R529 [cytosol] => R529 [periplasm]

900. R529 diffusion extracellular to periplasm
   R529 [extracellular space] <=> R529 [periplasm]

901. R788 (Fostamatinib) diffusion extracellular to periplasm
   R788 (Fostamatinib) [extracellular space] <=> R788 (Fostamatinib) [periplasm]

902. regorafenib-N-?î?Ö-glucuronide diffusion extracellular to periplasm
   regorafenib-N-ß-glucuronide [extracellular space] <=> regorafenib-N-ß-glucuronide [periplasm]

903. Glucuronate transport in via proton symport regorafenib-glucuronide, periplasmatic
   H+ [periplasm] + regorafenib-N-ß-glucuronide [periplasm] => H+ [cytosol] + regorafenib-N-ß-glucuronide [cytosol]

904. beta-glucuronidase reaction product export regorafenib, periplasmatic
   Regorafenib [cytosol] => Regorafenib [periplasm]

905. Regorafenib diffusion extracellular to periplasm
   Regorafenib [extracellular space] <=> Regorafenib [periplasm]

906. Repaglinide Acyl-Beta-D-Glucuronide diffusion extracellular to periplasm
   Repaglinide Acyl-Beta-D-Glucuronide [extracellular space] <=> Repaglinide Acyl-Beta-D-Glucuronide [periplasm]

907. Glucuronate transport in via proton symport Repaglinide Acyl-Beta-D-Glucuronide, periplasmatic
   H+ [periplasm] + Repaglinide Acyl-Beta-D-Glucuronide [periplasm] => H+ [cytosol] + Repaglinide Acyl-Beta-D-Glucuronide [cytosol]

908. beta-glucuronidase reaction product export Repaglinide, periplasmatic
   Repaglinide [cytosol] => Repaglinide [periplasm]

909. Repaglinide diffusion extracellular to periplasm
   Repaglinide [extracellular space] <=> Repaglinide [periplasm]

910. Riboflavin diffusion extracellular to periplasm
   Riboflavin [extracellular space] <=> Riboflavin [periplasm]

911. riboflavin transport in via proton symport reversible, periplasmatic
   H+ [periplasm] + Riboflavin [periplasm] <=> H+ [cytosol] + Riboflavin [cytosol]

912. D-ribose diffusion extracellular to periplasm
   D-ribose [extracellular space] <=> D-ribose [periplasm]

913. D-ribose transport via ABC system, periplasmatic, EC 3.6.3.17
   ATP [cytosol] + H2O [cytosol] + D-ribose [periplasm] => ADP [cytosol] + H+ [cytosol] + phosphate [cytosol] + D-ribose [cytosol]

914. D-ribose transport out via ABC system, periplasmatic
   ATP [cytosol] + H2O [cytosol] + D-ribose [cytosol] => ADP [cytosol] + H+ [cytosol] + phosphate [cytosol] + D-ribose [periplasm]

915. L-Rhamnose diffusion extracellular to periplasm
   L-Rhamnose [extracellular space] <=> L-Rhamnose [periplasm]

916. L-rhamnose transport via proton symport, periplasmatic
   H+ [periplasm] + L-Rhamnose [periplasm] <=> H+ [cytosol] + L-Rhamnose [cytosol]

917. SKF 104557 Carbamyl Glucuronide diffusion extracellular to periplasm
   SKF 104557 Carbamyl Glucuronide [extracellular space] <=> SKF 104557 Carbamyl Glucuronide [periplasm]

918. Glucuronate transport in via proton symport SKF 104557 Carbamyl Glucuronide, periplasmatic
   H+ [periplasm] + SKF 104557 Carbamyl Glucuronide [periplasm] => H+ [cytosol] + SKF 104557 Carbamyl Glucuronide [cytosol]

919. beta-glucuronidase reaction product export SKF 104557  (N-Despropyl Ropinirole), periplasmatic
   SKF 104557 (N-Despropyl Ropinirole) [cytosol] => SKF 104557 (N-Despropyl Ropinirole) [periplasm]

Subsystem: Transport, periplasmatic